Cardiolipin Biosynthesis CL(14:0/16:0/20:2(11Z,14Z)/16:0) (PW201550)

Organism: Homo sapiens
Category: Metabolic

Description:
Cardiolipin (CL) is an important component of the inner mitochondrial membrane where it constitutes about 20% of the total lipid composition. It is essential for the optimal function of numerous enzymes that are involved in mitochondrial energy metabolism (Wikipedia). Cardiolipin biosynthesis occurs mainly in the mitochondria, but there also exists an alternative synthesis route for CDP-diacylglycerol that takes place in the endoplasmic reticulum. This second route may supplement this pathway. All membrane-localized enzymes are coloured dark green in the image. First, dihydroxyacetone phosphate (or glycerone phosphate) from glycolysis is used by the cytosolic enzyme glycerol-3-phosphate dehydrogenase [NAD(+)] to synthesize sn-glycerol 3-phosphate. Second, the mitochondrial outer membrane enzyme glycerol-3-phosphate acyltransferase esterifies an acyl-group to the sn-1 position of sn-glycerol 3-phosphate to form 1-acyl-sn-glycerol 3-phosphate (lysophosphatidic acid or LPA). Third, the enzyme 1-acyl-sn-glycerol-3-phosphate acyltransferase converts LPA into phosphatidic acid (PA or 1,2-diacyl-sn-glycerol 3-phosphate) by esterifying an acyl-group to the sn-2 position of the glycerol backbone. PA is then transferred to the inner mitochondrial membrane to continue cardiolipin synthesis. Fourth, magnesium-dependent phosphatidate cytidylyltransferase catalyzes the conversion of PA into CDP-diacylglycerol. Fifth, CDP-diacylglycerol--glycerol-3-phosphate 3-phosphatidyltransferase synthesizes phosphatidylglycerophosphate (PGP). Sixth, phosphatidylglycerophosphatase and protein-tyrosine phosphatase dephosphorylates PGP to form phosphatidylglycerol (PG). Last, cardiolipin synthase catalyzes the synthesis of cardiolipin by transferring a phosphatidyl group from a second CDP-diacylglycerol to PG. It requires a divalent metal cation cofactor.

Proteins:
Glycerol-3-phosphate dehydrogenase [NAD(+)], cytoplasmic (GPD1, P21695); 1-Acyl-sn-glycerol-3-phosphate acyltransferase epsilon (AGPAT5, Q9NUQ2); Phosphatidate cytidylyltransferase 2 (CDS2, O95674); CDP-diacylglycerol--glycerol-3-phosphate 3-phosphatidyltransferase, mitochondrial (PGS1, Q32NB8); Phosphatidylglycerophosphatase and protein-tyrosine phosphatase 1 (PTPMT1, Q8WUK0); Cardiolipin synthase (CRLS1, Q9UJA2); Glycerol-3-phosphate acyltransferase

Genes in the diagram:
GPAM

Metabolites:
CDP-DG(14:0/16:0); Coenzyme A; Cytidine monophosphate; Cytidine triphosphate; Dihydroxyacetone phosphate; Glycerol 3-phosphate; Hydrogen Ion; LysoPA(14:0/0:0); NAD; NADH; PA(14:0/16:0); PG(16:0/16:0); PGP(14:0/16:0); Phosphate; Pyrophosphate; Tetradecanoyl-CoA ; Water

Reactions among these elements:
1. Dihydroxyacetone phosphate + NADH => Glycerol 3-phosphate + NAD; enzyme: Glycerol-3-phosphate dehydrogenase [NAD(+)], cytoplasmic (GPD1)
2. CDP-DG(14:0/16:0) + Glycerol 3-phosphate => PGP(14:0/16:0) + Cytidine monophosphate; enzyme: CDP-diacylglycerol--glycerol-3-phosphate 3-phosphatidyltransferase, mitochondrial
3. Tetradecanoyl-CoA  + Glycerol 3-phosphate => Coenzyme A + LysoPA(14:0/0:0); enzyme: Glycerol-3-phosphate acyltransferase (GPAM), glycerol-3-phosphate acyltransferase

References:
PMID 16678169, PMID 21173190, PMID 22409430, PMID 18238778